One subsystem of R_gnavus (DriesClose/Validation-PaRMMoSaHN), a genome-scale metabolic model of an organism or community that the file does not name: 3 reactions and 2 genes.

reaction | equation | compartment | EC | gene rule | PMID
cyclohexanol:NAD+ oxidoreductase | H+ + NADH + Cyclohexanone <=> NAD + Hexalin | cytosol | 1.1.1.245 | BPNJPA_13370 | -
Phenylethylalcohol:NAD+ oxidoreductase | NAD + 2-phenylethanol <=> H+ + NADH + alpha-Tolualdehyde | cytosol | 1.1.1.1 | BPNJPA_00800 | -
4-Hydroxyphenylethanol:NAD+ oxidoreductase | NAD + Tyrosol <=> H+ + NADH + 4-Hydroxyphenylacetaldehyde | cytosol | 1.1.1.1 | BPNJPA_00800 | -

Subsystem: salicortin biosynthesis